# Biotin metabolism - Maribacter sp. MJ134
KEGG pathway mare00780
Organism: Maribacter sp. MJ134 (Prokaryotes > Bacteria > Bacteroidota > Maribacter)
Derived from the reference map by orthology, which does not show that the pathway is active here.
Only part of this genome's gene assignments is listed here.
Class: Metabolism > Metabolism of cofactors and vitamins

Biotin biosynthesis, pimeloyl-ACP/CoA => biotin (module M00123, complete in this genome)
Step 1: Pimeloyl-[acyl-carrier protein] => 8-Amino-7-oxononanoate. Pimeloyl-[acyl-carrier protein] + L-Alanine <=> 8-Amino-7-oxononanoate + Acyl-carrier protein + CO2 (R10124, EC 2.3.1.47). Catalysed by 8-amino-7-oxononanoate synthase: EJ994_02670, EJ994_15125.
Step 2: New starting compound: Pimeloyl-CoA => 8-Amino-7-oxononanoate. Pimeloyl-CoA + L-Alanine <=> 8-Amino-7-oxononanoate + CoA + CO2 (R03210, EC 2.3.1.47). Catalysed by 8-amino-7-oxononanoate synthase: EJ994_02670, EJ994_15125.
Step 3: 8-Amino-7-oxononanoate => 7,8-Diaminononanoate. S-Adenosyl-L-methionine + 8-Amino-7-oxononanoate <=> S-Adenosyl-4-methylthio-2-oxobutanoate + 7,8-Diaminononanoate (R03231, EC 2.6.1.62). Catalysed by adenosylmethionine---8-amino-7-oxononanoate aminotransferase: bioA (EJ994_15145).
Step 4: 7,8-Diaminononanoate => Dethiobiotin. ATP + 7,8-Diaminononanoate + CO2 <=> ADP + Orthophosphate + Dethiobiotin (R03182, EC 6.3.3.3). Catalysed by dethiobiotin synthetase: bioD (EJ994_15135).
Step 5: Dethiobiotin => Biotin. Dethiobiotin + Sulfur donor + 2 S-Adenosyl-L-methionine + 2 e- + 2 H+ <=> Biotin + 2 L-Methionine + 2 5'-Deoxyadenosine (R01078, EC 2.8.1.6). Catalysed by biotin synthase: bioB (EJ994_15155).

Pimeloyl-ACP biosynthesis, BioC-BioH pathway, malonyl-ACP => pimeloyl-ACP (module M00572, partly present)
Step 1: Malonyl-[acyl-carrier protein] => Malonyl-[acp] methyl ester. Reaction R09543.
Step 2: Malonyl-[acp] methyl ester => 3-Ketoglutaryl-[acp] methyl ester. Malonyl-[acp] methyl ester + Malonyl-[acyl-carrier protein] <=> 3-Ketoglutaryl-[acp] methyl ester + CO2 + Acyl-carrier protein (R10115, EC 2.3.1.179, 2.3.1.41). Catalysed by 3-oxoacyl-[acyl-carrier-protein] synthase I: EJ994_11595, EJ994_11685; 3-oxoacyl-[acyl-carrier-protein] synthase II: EJ994_04400, EJ994_11705, fabF (EJ994_14370), EJ994_15150.
Step 3: 3-Ketoglutaryl-[acp] methyl ester => 3-Hydroxyglutaryl-[acp] methyl ester. 3-Ketoglutaryl-[acp] methyl ester + NADPH + H+ <=> 3-Hydroxyglutaryl-[acp] methyl ester + NADP+ (R10116, EC 1.1.1.100). Catalysed by 3-oxoacyl-[acyl-carrier protein] reductase: fabG (EJ994_05020), EJ994_05395, EJ994_09365, fabG (EJ994_11590).
Step 4: 3-Hydroxyglutaryl-[acp] methyl ester => Enoylglutaryl-[acp] methyl ester. 3-Hydroxyglutaryl-[acp] methyl ester <=> Enoylglutaryl-[acp] methyl ester + H2O (R10117, EC 4.2.1.59). Catalysed by 3-hydroxyacyl-[acyl-carrier-protein] dehydratase: EJ994_04395, EJ994_11620, EJ994_11730.
Step 5: Enoylglutaryl-[acp] methyl ester => Glutaryl-[acp] methyl ester. Enoylglutaryl-[acp] methyl ester + NADPH + H+ <=> Glutaryl-[acp] methyl ester + NADP+ (R10118, EC 1.3.1.10). Catalysed by enoyl-[acyl-carrier protein] reductase I: EJ994_03895.
Step 6: Glutaryl-[acp] methyl ester => 3-Ketopimeloyl-[acp] methyl ester. Glutaryl-[acp] methyl ester + Malonyl-[acyl-carrier protein] <=> 3-Ketopimeloyl-[acp] methyl ester + CO2 + Acyl-carrier protein (R10119, EC 2.3.1.179, 2.3.1.41). Catalysed by 3-oxoacyl-[acyl-carrier-protein] synthase I: EJ994_11595, EJ994_11685; 3-oxoacyl-[acyl-carrier-protein] synthase II: EJ994_04400, EJ994_11705, fabF, EJ994_15150.
Step 7: 3-Ketopimeloyl-[acp] methyl ester => 3-Hydroxypimeloyl-[acp] methyl ester. 3-Ketopimeloyl-[acp] methyl ester + NADPH + H+ <=> 3-Hydroxypimeloyl-[acp] methyl ester + NADP+ (R10120, EC 1.1.1.100). Catalysed by 3-oxoacyl-[acyl-carrier protein] reductase: fabG, EJ994_05395, EJ994_09365.
Step 8: 3-Hydroxypimeloyl-[acp] methyl ester => Enoylpimeloyl-[acp] methyl ester. 3-Hydroxypimeloyl-[acp] methyl ester <=> Enoylpimeloyl-[acp] methyl ester + H2O (R10121, EC 4.2.1.59). Catalysed by 3-hydroxyacyl-[acyl-carrier-protein] dehydratase: EJ994_04395, EJ994_11620, EJ994_11730.
Step 9: Enoylpimeloyl-[acp] methyl ester => Pimeloyl-[acyl-carrier protein] methyl ester. Enoylpimeloyl-[acp] methyl ester + NADPH + H+ <=> Pimeloyl-[acyl-carrier protein] methyl ester + NADP+ (R10122, EC 1.3.1.10). Catalysed by enoyl-[acyl-carrier protein] reductase I: EJ994_03895.
Step 10: Pimeloyl-[acyl-carrier protein] methyl ester => Pimeloyl-[acyl-carrier protein]. Reaction R09725.

Further reactions
- 8-Amino-7-(carboxyamino)nonanoate => Dethiobiotin. 8-Amino-7-(carboxyamino)nonanoate + ATP <=> Dethiobiotin + ADP + Orthophosphate (R12934, EC 6.3.3.3). Catalysed by dethiobiotin synthetase: bioD.
- Biotin => Biotinyl-5'-AMP. ATP + Biotin <=> Diphosphate + Biotinyl-5'-AMP (R01074, EC 6.3.4.15). Catalysed by BirA family transcriptional regulator, biotin operon repressor / biotin---[acetyl-CoA-carboxylase] ligase: EJ994_01375.
- Biotinyl-5'-AMP => Holo-[carboxylase]. Biotinyl-5'-AMP + Apo-[carboxylase] <=> AMP + Holo-[carboxylase] (R05145, EC 6.3.4.15). Catalysed by BirA family transcriptional regulator, biotin operon repressor / biotin---[acetyl-CoA-carboxylase] ligase: EJ994_01375.

Modules complete in this genome
- Biotin biosynthesis, pimeloyl-ACP/CoA => biotin (M00123)
